Cardiolipin Biosynthesis CL(8:0/19:0/21:0/i-24:0) (SMP0245257)

Organism: Homo sapiens
Category: Metabolite Pathway / Metabolic

Reactions among these elements
1. Dihydroxyacetone phosphate + NADH => Glycerol 3-phosphate + NAD; enzyme: Glycerol-3-phosphate dehydrogenase [NAD(+)], cytoplasmic (GPD1)
2. Octanoyl-CoA + Glycerol 3-phosphate => Coenzyme A + LysoPA(8:0/0:0); enzyme: Glycerol-3-phosphate acyltransferase (GPAM)
3. LysoPA(8:0/0:0) + Nonadecanoyl-CoA => Coenzyme A + PA(8:0/19:0); enzyme: 1-Acyl-sn-glycerol-3-phosphate acyltransferase epsilon

Proteins
Glycerol-3-phosphate dehydrogenase [NAD(+)], cytoplasmic (GPD1, P21695); 1-Acyl-sn-glycerol-3-phosphate acyltransferase epsilon (AGPAT5, Q9NUQ2); Phosphatidate cytidylyltransferase 2 (CDS2, O95674); CDP-diacylglycerol--glycerol-3-phosphate 3-phosphatidyltransferase, mitochondrial (PGS1, Q32NB8); Phosphatidylglycerophosphatase and protein-tyrosine phosphatase 1 (PTPMT1, Q8WUK0); Cardiolipin synthase (CRLS1, Q9UJA2); Glycerol-3-phosphate acyltransferase

Genes in the diagram
GPAM

Metabolites
Coenzyme A; Cytidine monophosphate; Cytidine triphosphate; Dihydroxyacetone phosphate; Glycerol 3-phosphate; Hydrogen Ion; LysoPA(8:0/0:0); NAD; NADH; Nonadecanoyl-CoA; Octanoyl-CoA; PA(8:0/19:0); PG(16:0/16:0); Phosphate; Pyrophosphate; Water

Summary
Cardiolipin (CL) is an important component of the inner mitochondrial membrane where it constitutes about 20% of the total lipid composition. It is essential for the optimal function of numerous enzymes that are involved in mitochondrial energy metabolism (Wikipedia). Cardiolipin biosynthesis occurs mainly in the mitochondria, but there also exists an alternative synthesis route for CDP-diacylglycerol that takes place in the endoplasmic reticulum. This second route may supplement this pathway. All membrane-localized enzymes are coloured dark green in the image. First, dihydroxyacetone phosphate (or glycerone phosphate) from glycolysis is used by the cytosolic enzyme glycerol-3-phosphate dehydrogenase [NAD(+)] to synthesize sn-glycerol 3-phosphate. Second, the mitochondrial outer membrane enzyme glycerol-3-phosphate acyltransferase esterifies an acyl-group to the sn-1 position of sn-glycerol 3-phosphate to form 1-acyl-sn-glycerol 3-phosphate (lysophosphatidic acid or LPA). Third, the enzyme 1-acyl-sn-glycerol-3-phosphate acyltransferase converts LPA into phosphatidic acid (PA or 1,2-diacyl-sn-glycerol 3-phosphate) by esterifying an acyl-group to the sn-2 position of the glycerol backbone. PA is then transferred to the inner mitochondrial membrane to continue cardiolipin synthesis. Fourth, magnesium-dependent phosphatidate cytidylyltransferase catalyzes the conversion of PA into CDP-diacylglycerol. Fifth, CDP-diacylglycerol--glycerol-3-phosphate 3-phosphatidyltransferase synthesizes phosphatidylglycerophosphate (PGP). Sixth, phosphatidylglycerophosphatase and protein-tyrosine phosphatase dephosphorylates PGP to form phosphatidylglycerol (PG). Last, cardiolipin synthase catalyzes the synthesis of cardiolipin by transferring a phosphatidyl group from a second CDP-diacylglycerol to PG. It requires a divalent metal cation cofactor.

References
PMID 16678169, PMID 21173190, PMID 22409430, PMID 16460752, PMID 24549054, PMID 7772607, PMID 14702039, PMID 17974005